One subsystem of Generic genome-scale metabolic model of Homo sapiens (WalhoutLab/eFPA), a genome-scale metabolic model of Homo sapiens: 47 reactions and 53 genes.

reaction | equation | compartment | EC | gene rule | PMID
HMR_4111 | H+ + oxalosuccinate -> AKG + CO2 | cytosol | 1.1.1.42 | IDH1 or IDH2 | 16489927, 9866202
HMR_4112 | H+ + oxalosuccinate -> AKG + CO2 | mitochondria | 1.1.1.42 | IDH1 or IDH2 | 16489927, 9866202
HMR_4209 | AKG + H+ + thiamin-PP -> 3-carboxy-1-hydroxypropyl-ThPP + CO2 | mitochondria | 1.2.4.2 | OGDH or DHTKD1 or OGDHL | 10676873, 3207422
HMR_6413 | 3-carboxy-1-hydroxypropyl-ThPP + lipoamide -> S-succinyldihydrolipoamide + thiamin-PP | mitochondria | 1.2.4.2 | OGDH or DHTKD1 or OGDHL | 10676873
HMR_6414 | CoA + S-succinyldihydrolipoamide <-> dihydrolipoamide + succinyl-CoA | mitochondria | 2.3.1.61 | DLST | 8076640, 9620315
HMR_3787 | acetoacetate + succinyl-CoA -> acetoacetyl-CoA + succinate | mitochondria | 2.8.3.5 | OXCT1 or OXCT2 | 8751852
HMR_4147 | CoA + GTP + succinate <-> GDP + Pi + succinyl-CoA | mitochondria | 6.2.1.4 | (SUCLG1 and SUCLG2) or (SUCLA2 and SUCLG1) | 2943604, 3422742, 3956747, 9765291
HMR_4152 | ADP + Pi + succinyl-CoA <-> ATP + CoA + succinate | mitochondria | 6.2.1.5 | (SUCLG1 and SUCLG2) or (SUCLA2 and SUCLG1) | 2943604, 3956747, 9765291
HMR_4652 | fumarate + ubiquinol <-> succinate + ubiquinone | mitochondria | 1.3.5.1 | SDHA and SDHB and SDHC and SDHD | 2843227
HMR_8743 | FADH2 + fumarate <-> FAD + succinate | mitochondria | 1.3.5.1 | SDHA and SDHB and SDHC and SDHD | -
HMR_5297 | AKG + CoA + NAD+ -> CO2 + NADH + succinyl-CoA | mitochondria | 1.2.4.2 | DLD and OGDH and DLST | 18004749, 18206986, 3207422
HMR_6411 | AKG + H+ + lipoamide -> CO2 + S-succinyldihydrolipoamide | mitochondria | 1.2.4.2 | OGDH or DHTKD1 or OGDHL | 10676873
HMR_4113 | H+ + oxalosuccinate -> AKG + CO2 | peroxisome | 1.1.1.42 | IDH1 or IDH2 | 16489927, 9866202
HMR_4149 | ATP + citrate + CoA -> acetyl-CoA + ADP + OAA + Pi | cytosol | 2.3.3.8 | ACLY | 1371749, 7417478
HMR_4139 | H+ + NADH + OAA <-> malate + NAD+ | cytosol | 1.1.1.37 | MDH1 or MDH1B | 6625603, 7305925
HMR_4408 | fumarate + H2O <-> malate | cytosol | 4.2.1.2 | FH | 7287666
HMR_4410 | fumarate + H2O <-> malate | mitochondria | 4.2.1.2 | FH | 7287666
HMR_4141 | H+ + NADH + OAA <-> malate + NAD+ | mitochondria | 1.1.1.37 | MDH2 | 6625603, 7305925
HMR_4454 | citrate <-> isocitrate | cytosol | 4.2.1.3 | ACO1 or IREB2 | 15263083, 16511074
HMR_0710 | isocitrate + NADP+ -> AKG + CO2 + NADPH | cytosol | 1.1.1.42 | IDH1 or IDH2 | 10521434, 15173171
HMR_4585 | H+ + NADPH + oxalosuccinate <-> isocitrate + NADP+ | cytosol | 1.1.1.42 | IDH1 or IDH2 | 10521434, 16489927, 9866202
HMR_4458 | cis-aconitate + H2O <-> citrate | mitochondria | 4.2.1.3 | ACO2 or ACO1 | 15263083, 16511074
HMR_4145 | citrate + CoA + H+ <-> acetyl-CoA + H2O + OAA | mitochondria | 2.3.3.1, 2.3.3.3 | CS | 12549038
HMR_4456 | citrate <-> isocitrate | mitochondria | 4.2.1.3 | ACO2 or ACO1 | 15263083, 16511074
HMR_3957 | isocitrate + NAD+ -> AKG + CO2 + NADH | mitochondria | 1.1.1.41 | IDH3G or IDH3B or IDH3A | -
HMR_3958 | isocitrate + NADP+ -> AKG + CO2 + NADPH | mitochondria | 1.1.1.42 | IDH1 or IDH2 | -
HMR_4586 | H+ + NADPH + oxalosuccinate <-> isocitrate + NADP+ | mitochondria | 1.1.1.42 | IDH1 or IDH2 | 10521434, 16489927, 9866202
HMR_4588 | H+ + NADH + oxalosuccinate <-> isocitrate + NAD+ | mitochondria | 1.1.1.42 | IDH1 or IDH2 | 10521434, 16489927, 18484410, 9866202
HMR_4589 | cis-aconitate + H2O <-> isocitrate | mitochondria | 4.2.1.3 | ACO2 or ACO1 | 15263083, 16511074
HMR_5294 | citrate -> acetate + OAA | mitochondria | 4.1.-.- | CLYBL | 11741334
HMR_4465 | H+ + hydroxypyruvate + NADPH -> glycerate + NADP+ | cytosol | 1.1.1.79, 1.1.1.81 | GRHPR | 2689175, 4835376, 8120891, 9463747
HMR_8781 | ATP + glycerate -> 2-phospho-D-glycerate + ADP + H+ | cytosol | - | - | -
HMR_4587 | H+ + NADPH + oxalosuccinate <-> isocitrate + NADP+ | peroxisome | 1.1.1.42 | IDH1 or IDH2 | 10521434, 16489927, 9866202
HMR_7706 | glycolate + O2 -> glyoxalate + H2O2 | peroxisome | 1.1.3.15 | HAO1 or HAO2 | -
HMR_7704 | glyoxalate + H2O + O2 -> H+ + H2O2 + oxalate | peroxisome | 1.1.3.15 | HAO1 or HAO2 | -
HMR_8772 | ATP + D-xylulose -> ADP + D-xylulose-1-phosphate + H+ | cytosol | 2.7.1.3 | KHK | -
HMR_8773 | D-xylulose-1-phosphate <-> DHAP + glycolaldehyde | cytosol | 4.1.2.13 | ALDOC or ALDOB or ALDOA or LOC112694756 | -
HMR_8775 | glycolaldehyde + H2O + NAD+ -> glycolate + 2 H+ + NADH | cytosol | 1.2.1.4, 1.2.1.5 | ALDH3B1 or ALDH3A2 or ALDH3A1 or ALDH3B2 or ALDH9A1 or ALDH7A1 or ALDH1A3 | -
HMR_8774 | H+ + hydroxypyruvate -> CO2 + glycolaldehyde | cytosol | - | - | -
HMR_8777 | H+ + hydroxypyruvate -> CO2 + glycolaldehyde | mitochondria | - | - | -
HMR_8778 | glycolaldehyde + H2O + NAD+ -> glycolate + 2 H+ + NADH | mitochondria | 1.2.1.3 | ALDH3A2 or ALDH2 or ALDH1B1 or ALDH9A1 or ALDH7A1 | -
HMR_8779 | glyoxalate + H+ + NADPH -> glycolate + NADP+ | mitochondria | - | GRHPR | -
HMR_8780 | glyoxalate + H2O + NAD+ -> 2 H+ + NADH + oxalate | cytosol | 1.1.1.27 | LDHB or UEVLD or LDHC or LDHAL6A or LDHD or LDHAL6B | -
HMR_8782 | H+ + hydroxypyruvate + NADH -> glycerate + NAD+ | cytosol | 1.1.1.79, 1.1.1.81 | GRHPR | -
Hydroxypyruvate Reductase (NADH) | 3 H+ + 2 hydroxypyruvate + NADH -> NAD+ + 2 (S)-Glycerate | cytosol | 1.1.1.27 | (LDHB and LDHA) or LDHB or LDHA or LDHC or LDHAL6A or LDHD or LDHAL6B | 14635115, 5635456
Malate Dehydrogenase, Peroxisomal | NAD+ + malate <-> H+ + NADH + OAA | peroxisome | - | - | 17173541
Citrate Lyase | citrate -> acetate + OAA | cytosol | 4.1.3.6 | CLYBL | 11741334

Subsystem: Tricarboxylic acid cycle and glyoxylate/dicarboxylate metabolism